alpha-Linolenic acid metabolism in Ligilactobacillus salivarius
Subsystem of Lactobacillus salivarius strain KLW006 (Tjmoutinho/Lactobacillus), a genome-scale metabolic model of Ligilactobacillus salivarius. It holds 3 reactions and 1 gene.
The model file names no subsystems; reactions are grouped by the subsystem or pathway that their identifiers have in BiGG, VMH, KEGG or MetaCyc, so a group may be only a fragment of its pathway.

1. rxn07680 (rxn07680_c), EC 1.1.1.211, 1.1.1.35
   NAD + 3-Hydroxy-OPC8-CoA <=> NADH + H+ + 3-Oxo-OPC8-CoA  (cytosol)
   Genes: 1624__SBML_DOT`SBML_DOT__peg_._163

2. rxn07688 (rxn07688_c), EC 1.1.1.211, 1.1.1.35
   NAD + 3-Hydroxy-OPC4-CoA <=> NADH + H+ + 3-Oxo-OPC4-CoA  (cytosol)
   Genes: 1624__SBML_DOT`SBML_DOT__peg_._163

3. rxn07684 (rxn07684_c), EC 1.1.1.211, 1.1.1.35
   NAD + 3-Hydroxy-OPC6-CoA <=> NADH + H+ + 3-Oxo-OPC6-CoA  (cytosol)
   Genes: 1624__SBML_DOT`SBML_DOT__peg_._163